Methane metabolism in Lactiplantibacillus plantarum
Subsystem of Lactobacillus plantarum strain PC520 (Tjmoutinho/Lactobacillus), a genome-scale metabolic model of Lactiplantibacillus plantarum. It holds 3 reactions and 5 genes.
The model file names no subsystems; reactions are grouped by the subsystem or pathway that their identifiers have in BiGG, VMH, KEGG or MetaCyc, so a group may be only a fragment of its pathway.

- ATP + D-fructose-6-phosphate <=> ADP + H+ + D-fructose-1,6-bisphosphate in the cytosol. ATP:D-fructose-6-phosphate 1-phosphotransferase (EC 2.7.1.11), encoded by 1590_._289_._peg_._32 or (1590_._289_._peg_._1622 or 1590_._289_._peg_._350).
- H2O + D-fructose-1,6-bisphosphate => Phosphate + D-fructose-6-phosphate in the cytosol. D-Fructose-1,6-bisphosphate 1-phosphohydrolase (EC 3.1.3.11), encoded by 1590_._289_._peg_._666.
- D-fructose-1,6-bisphosphate <=> Glycerone-phosphate + Glyceraldehyde3-phosphate in the cytosol. D-fructose-1,6-bisphosphate D-glyceraldehyde-3-phosphate-lyase (glycerone-phosphate-forming) (EC 4.1.2.13), encoded by 1590_._289_._peg_._2462.

Genes: 1590_._289_._peg_._32, 1590_._289_._peg_._1622, 1590_._289_._peg_._350, 1590_._289_._peg_._666, 1590_._289_._peg_._2462